Pathway: Glycerolipid metabolism - Campylobacter coli FB1
KEGG pathway ccof00561
Organism: Campylobacter coli FB1 (Prokaryotes > Bacteria > Campylobacterota > Campylobacter)
The steps and any description are KEGG's general ones. This genome's genes are matched to them by orthology.
Class: Metabolism > Lipid metabolism

## Reactions
- 1-Acyl-sn-glycerol 3-phosphate => Phosphatidate. Phosphatidate + CoA <=> 1-Acyl-sn-glycerol 3-phosphate + Acyl-CoA (R02241, EC 2.3.1.51). Catalysed by 1-acyl-sn-glycerol-3-phosphate acyltransferase: plsC (VC76_02710).
- Acyl phosphate + sn-Glycerol 3-phosphate => 1-Acyl-sn-glycerol 3-phosphate. Acyl phosphate + sn-Glycerol 3-phosphate <=> 1-Acyl-sn-glycerol 3-phosphate + Orthophosphate (R12241, EC 2.3.1.275). Catalysed by acyl phosphate:glycerol-3-phosphate acyltransferase: plsY (VC76_01885).
- 1,2-Diacyl-sn-glycerol => Phosphatidate. ATP + 1,2-Diacyl-sn-glycerol <=> ADP + Phosphatidate (R02240, EC 2.7.1.107). Catalysed by diacylglycerol kinase (ATP): dgkA (VC76_01320).
- Glycerol <=> D-Glyceraldehyde. Glycerol + NADP+ <=> D-Glyceraldehyde + NADPH + H+ (R01041, EC 1.1.1.2). Catalysed by alcohol dehydrogenase (NADP+): adhA (VC76_07650).
- Acyl-[acyl-carrier protein] => Acyl phosphate. Acyl-[acyl-carrier protein] + Orthophosphate <=> Acyl phosphate + Acyl-carrier protein (R12240, EC 2.3.1.274). Catalysed by phosphate acyltransferase: plsX (VC76_01745).
